Glutathione Metabolism (SMP0449346)

Organism: Laribacter hongkongensis HLHK9
Category: Metabolite Pathway / Metabolic
Propagated by homology from SMP0000853

Description:
The biosynthesis of glutathione starts with the introduction of L-glutamic acid through either a glutamate:sodium symporter, glutamate / aspartate : H+ symporter GltP or a glutamate / aspartate ABC transporter. Once in the cytoplasm, L-glutamice acid reacts with L-cysteine through an ATP glutamate-cysteine ligase resulting in gamma-glutamylcysteine. This compound reacts which Glycine through an ATP driven glutathione synthetase thus catabolizing Glutathione. This compound is metabolized through a spontaneous reaction with an oxidized glutaredoxin resulting in a reduced glutaredoxin and an oxidized glutathione. This compound is reduced by a NADPH glutathione reductase resulting in a glutathione. Glutathione can then be degraded into various different glutathione containing compounds by reacting with a napthalene or Bromobenzene-2,3-oxide through a glutathione S-transferase.